One subsystem of Path2Models BMID000000141426, a genome-scale metabolic model of Shewanella denitrificans (strain OS217 / ATCC BAA-1090 / DSM 15013): 1 reaction and 2 genes.
The model assigns no subsystems; reactions are grouped by the KEGG pathway of their KEGG reaction, so a group may be only a fragment of its pathway. Arrows are two-way because the pipeline did not curate directions.

reaction | equation | compartment | EC | gene rule | PMID
R05506 | CoA + 3-oxo-3-phenylpropionyl-CoA <=> acetyl-CoA(4-) + benzoyl-CoA | intracellular | 2.3.1.-, 2.3.1.16 | Sden_0014 or Sden_1529 | -

Subsystem: Ethylbenzene degradation